Sphingolipid metabolism in Escherichia coli HS
Subsystem of AGORA2 Escherichia coli HS, a genome-scale metabolic model of Escherichia coli HS, version 2.01. It holds 10 reactions and 7 genes.

1. N-Acetyl-D-galactosaminyl-(N-acetylneuraminyl)-D-galactosyl-D-glucosylceramide Hydrolase (AGAGGCERH)
   N-Acetyl-D-galactosaminyl-1,4-beta-N-acetylneuraminyl-2,3-alpha-D- galactosyl-1,4-beta-D-glucosylceramide + H2O <-> N-acetylneuraminate + GA2  (cytosol)
   Genes: WP_000871504.1

2. (N-Acetylneuraminyl)-D-galactosyl-D-glucosylceramide hydrolase (DGALGCH)
   beta-D-Galactosyl-1,4-beta-D-glucosylceramide + N-acetylneuraminate <-> alpha-N-acetylneuraminosyl-(2->3)-beta-D-galactosyl-(1->4)-beta-D-glucosylceramide(1-) + H2O  (cytosol)
   Genes: WP_000871504.1

3. beta-D-Galactosyl-1,4-beta-D-glucosylceramide galactohydrolase (BGBGCGH)
   beta-D-Galactosyl-1,4-beta-D-glucosylceramide + H2O <-> D-Galactose + D-glucosyl-N-acylsphingosine  (cytosol)
   Genes: WP_000177922.1 or ECHS_RS02055

4. beta-D-Galactosyl-1,4-beta-D-glucosylceramide galactohydrolase (BGSLGCGH)
   beta-D-Galactosyl-1,4-beta-D-glucosylceramide + H2O <-> beta D-Galactose + D-glucosyl-N-acylsphingosine  (cytosol)
   Genes: WP_000177922.1 or ECHS_RS02055

5. Sialidase, Cytosol (Neu2) (NEU21)
   N-acetylneuraminosyl-D-galactosyl-N-acetyl-D-galactosaminyl-(N-acetylneuraminosyl)-D-galactosyl-D-glucosylceramide dianion + H2O -> N-acetylneuraminate + ganglioside GM1  (cytosol)
   Genes: WP_000871504.1

6. Serine C-Palmitoyltransferase (SERPT), EC 2.3.1.50
   H+ + Palmitoyl-CoA (n-C16:0CoA) + L-serine -> (2S)-1-hydroxy-3-oxooctadecan-2-aminium + CO2 + CoA  (cytosol)
   Genes: WP_000184830.1
   KEGG R01281; MetaNetX MNXR104347

7. S-Adenosyl-L-Methionine:Methylethanolamine Phosphate N-Methyltransferase (r0788), EC 2.1.1.103
   N-methylethanolaminium phosphate(1-) + S-Adenosyl-L-methionine <-> Phosphodimethylethanolamine + S-Adenosyl-L-homocysteine + 2 H+  (cytosol)
   Genes: WP_000139053.1
   KEGG R06868; MetaNetX MNXR105385

8. S-Adenosyl-L-Methionine:Phosphodimethylethanolamine N-Methyltransferase (r0789), EC 2.1.1.103
   Phosphodimethylethanolamine + S-Adenosyl-L-methionine <-> S-Adenosyl-L-homocysteine + choline phosphate(1-)  (cytosol)
   Genes: WP_000139053.1
   KEGG R06869; MetaNetX MNXR105386

9. Sphingomyelin Phosphodiesterase (HMR_0795), EC 3.1.4.12
   H2O + sphingomyelin betaine -> choline phosphate(1-) + N-acylsphingosine + H+  (cytosol)
   Genes: ECHS_RS21995

10. Sphingomyelin Synthase (Homo Sapiens) (SMS)
   N-acylsphingosine + Phosphatidylcholine -> diglyceride + sphingomyelin betaine  (cytosol)
   Genes: WP_000461657.1
   MetaNetX MNXR104453